EMBL GEMs Helicobacter hepaticus ATCC 51449: Purine and Pyrimidine Biosynthesis
Organism: Helicobacter hepaticus ATCC 51449
19 reactions and 17 genes.
The model file names no subsystems; reactions are grouped by the subsystem or pathway that their identifiers have in BiGG, VMH, KEGG or MetaCyc, so a group may be only a fragment of its pathway.

1. Adenylosuccinate synthase, EC 6.3.4.4
   L-Aspartate + GTP + IMP -> N6-(1,2-Dicarboxyethyl)-AMP + GDP + 2 H+ + Phosphate  (cytosol)
   Genes: WP_011115794.1

2. Adenylsuccinate lyase, EC 4.3.2.2
   N6-(1,2-Dicarboxyethyl)-AMP <-> AMP + Fumarate  (cytosol)
   Genes: WP_011116193.1

3. Adenylosuccinate lyase, EC 4.3.2.2
   (S)-2-[5-Amino-1-(5-phospho-D-ribosyl)imidazole-4-carboxamido]succinate <-> 5-Amino-1-(5-Phospho-D-ribosyl)imidazole-4-carboxamide + Fumarate  (cytosol)
   Genes: WP_011116193.1

4. Phosphoribosylaminoimidazolecarboxamide formyltransferase, EC 2.1.2.3
   10-Formyltetrahydrofolate + 5-Amino-1-(5-Phospho-D-ribosyl)imidazole-4-carboxamide <-> 5-Formamido-1-(5-phospho-D-ribosyl)imidazole-4-carboxamide + 5,6,7,8-Tetrahydrofolate  (cytosol)
   Genes: WP_011115325.1

5. IMP cyclohydrolase, EC 3.5.4.10
   H2O + IMP <-> 5-Formamido-1-(5-phospho-D-ribosyl)imidazole-4-carboxamide  (cytosol)
   Genes: WP_011115325.1

6. Phosphoribosylglycinamide formyltransferase, EC 2.1.2.2
   10-Formyltetrahydrofolate + N1-(5-Phospho-D-ribosyl)glycinamide <-> N2-Formyl-N1-(5-phospho-D-ribosyl)glycinamide + H+ + 5,6,7,8-Tetrahydrofolate  (cytosol)
   Genes: WP_041309267.1

7. Phosphoribosylformylglycinamidine synthase, EC 6.3.5.3
   ATP + N2-Formyl-N1-(5-phospho-D-ribosyl)glycinamide + L-Glutamine + H2O -> ADP + 2-(Formamido)-N1-(5-phospho-D-ribosyl)acetamidine + L-Glutamate + H+ + Phosphate  (cytosol)
   Genes: WP_011116461.1 or WP_011116664.1

8. Phosphoribosylaminoimidazole synthase, EC 6.3.3.1
   ATP + 2-(Formamido)-N1-(5-phospho-D-ribosyl)acetamidine -> ADP + 5-amino-1-(5-phospho-D-ribosyl)imidazole + 2 H+ + Phosphate  (cytosol)
   Genes: WP_011115440.1 or WP_011116085.1

9. Phosphoribosylaminoimidazole carboxylase, EC 6.3.4.18
   5-amino-1-(5-phospho-D-ribosyl)imidazole + ATP + Bicarbonate -> 5-phosphoribosyl-5-carboxyaminoimidazole + ADP + H+ + Phosphate  (cytosol)

10. Phosphoribosylaminoimidazole carboxylase (mutase rxn), EC 5.4.99.18
   5-amino-1-(5-phospho-D-ribosyl)imidazole-4-carboxylate <-> 5-phosphoribosyl-5-carboxyaminoimidazole  (cytosol)
   Genes: WP_011115370.1

11. Aspartate carbamoyltransferase, EC 2.1.3.2
   L-Aspartate + Carbamoyl phosphate -> N-Carbamoyl-L-aspartate + H+ + Phosphate  (cytosol)
   Genes: WP_011115363.1

12. Dihydroorotase, EC 3.5.2.3
   (S)-Dihydroorotate + H2O <-> N-Carbamoyl-L-aspartate + H+  (cytosol)
   Genes: WP_011115456.1 and WP_011116605.1

13. IMP dehydrogenase, EC 1.1.1.205
   H2O + IMP + Nicotinamide adenine dinucleotide -> H+ + Nicotinamide adenine dinucleotide - reduced + Xanthosine 5'-phosphate  (cytosol)
   Genes: WP_011115544.1

14. GMP synthase, EC 6.3.5.2
   ATP + L-Glutamine + H2O + Xanthosine 5'-phosphate -> AMP + L-Glutamate + GMP + 2 H+ + Diphosphate  (cytosol)

15. Orotidine-5'-phosphate decarboxylase, EC 4.1.1.23
   H+ + Orotidine 5'-phosphate -> CO2 + UMP  (cytosol)
   Genes: WP_011114879.1

16. Orotate phosphoribosyltransferase, EC 2.4.2.10
   Orotidine 5'-phosphate + Diphosphate <-> Orotate + 5-Phospho-alpha-D-ribose 1-diphosphate  (cytosol)
   Genes: WP_011116195.1

17. Glutamine phosphoribosyldiphosphate amidotransferase, EC 2.4.2.14
   L-Glutamine + H2O + 5-Phospho-alpha-D-ribose 1-diphosphate -> L-Glutamate + Diphosphate + 5-Phospho-beta-D-ribosylamine  (cytosol)
   Genes: WP_011115330.1

18. Phosphoribosylglycinamide synthase, EC 6.3.4.13
   ATP + Glycine + 5-Phospho-beta-D-ribosylamine <-> ADP + N1-(5-Phospho-D-ribosyl)glycinamide + H+ + Phosphate  (cytosol)
   Genes: WP_011115440.1

19. Phosphoribosylaminoimidazolesuccinocarboxamide synthase, EC 6.3.2.6
   5-amino-1-(5-phospho-D-ribosyl)imidazole-4-carboxylate + L-Aspartate + ATP -> (S)-2-[5-Amino-1-(5-phospho-D-ribosyl)imidazole-4-carboxamido]succinate + ADP + H+ + Phosphate  (cytosol)
   Genes: WP_011116459.1